# Cardiolipin Biosynthesis CL(i-13:0/i-16:0/i-16:0/18:0) (SMP0569646)

Organism: Bos taurus
Category: Metabolite Pathway / Metabolic
Propagated by homology from SMP0444115

## Summary
Cardiolipin (CL) is an important component of the inner mitochondrial membrane where it constitutes about 20% of the total lipid composition. It is essential for the optimal function of numerous enzymes that are involved in mitochondrial energy metabolism (Wikipedia). Cardiolipin biosynthesis occurs mainly in the mitochondria, but there also exists an alternative synthesis route for CDP-diacylglycerol that takes place in the endoplasmic reticulum. This second route may supplement this pathway. All membrane-localized enzymes are coloured dark green in the image. First, dihydroxyacetone phosphate (or glycerone phosphate) from glycolysis is used by the cytosolic enzyme glycerol-3-phosphate dehydrogenase [NAD(+)] to synthesize sn-glycerol 3-phosphate. Second, the mitochondrial outer membrane enzyme glycerol-3-phosphate acyltransferase esterifies an acyl-group to the sn-1 position of sn-glycerol 3-phosphate to form 1-acyl-sn-glycerol 3-phosphate (lysophosphatidic acid or LPA). Third, the enzyme 1-acyl-sn-glycerol-3-phosphate acyltransferase converts LPA into phosphatidic acid (PA or 1,2-diacyl-sn-glycerol 3-phosphate) by esterifying an acyl-group to the sn-2 position of the glycerol backbone. PA is then transferred to the inner mitochondrial membrane to continue cardiolipin synthesis. Fourth, magnesium-dependent phosphatidate cytidylyltransferase catalyzes the conversion of PA into CDP-diacylglycerol. Fifth, CDP-diacylglycerol--glycerol-3-phosphate 3-phosphatidyltransferase synthesizes phosphatidylglycerophosphate (PGP). Sixth, phosphatidylglycerophosphatase and protein-tyrosine phosphatase dephosphorylates PGP to form phosphatidylglycerol (PG). Last, cardiolipin synthase catalyzes the synthesis of cardiolipin by transferring a phosphatidyl group from a second CDP-diacylglycerol to PG. It requires a divalent metal cation cofactor.

## Proteins
Glycerol-3-phosphate dehydrogenase [NAD(+)], cytoplasmic (GPD1, Q5EA88); Glycerol-3-phosphate dehydrogenase [NAD(+)], cytoplasmic (GPD1, Q2HJE6); Phosphatidate cytidylyltransferase 2 (CDS2, A0JNC1); CDP-diacylglycerol--glycerol-3-phosphate 3-phosphatidyltransferase, mitochondrial (PGS1, Q2KJ28); Glycerol-3-phosphate acyltransferase; 1-Acyl-sn-glycerol-3-phosphate acyltransferase epsilon; Phosphatidylglycerophosphatase and protein-tyrosine phosphatase 1; Cardiolipin synthase

## Genes in the diagram
GPAM, AGPAT4, PTPMT1, CRLS1

## Metabolites
CDP-DG(i-13:0/i-16:0); Coenzyme A; Cytidine monophosphate; Cytidine triphosphate; Dihydroxyacetone phosphate; Glycerol 3-phosphate; Hydrogen Ion; Isohexadecanoyl-CoA; Isotridecanoyl-CoA; LysoPA(i-13:0/0:0); NAD; NADH; PA(i-13:0/i-16:0); PG(16:0/16:0); PGP(i-13:0/i-16:0); Phosphate; Pyrophosphate; Water

## Reactions among these elements
1. Dihydroxyacetone phosphate + NADH => Glycerol 3-phosphate + NAD; catalysed by Glycerol-3-phosphate dehydrogenase [NAD(+)], cytoplasmic (GPD1)
2. Isotridecanoyl-CoA + Glycerol 3-phosphate => Coenzyme A + LysoPA(i-13:0/0:0); catalysed by Glycerol-3-phosphate acyltransferase
3. LysoPA(i-13:0/0:0) + Isohexadecanoyl-CoA => PA(i-13:0/i-16:0) + Coenzyme A; catalysed by 1-Acyl-sn-glycerol-3-phosphate acyltransferase epsilon
4. Cytidine triphosphate + PA(i-13:0/i-16:0) => Pyrophosphate + CDP-DG(i-13:0/i-16:0); catalysed by Phosphatidate cytidylyltransferase 2
5. CDP-DG(i-13:0/i-16:0) + Glycerol 3-phosphate => PGP(i-13:0/i-16:0) + Cytidine monophosphate; catalysed by CDP-diacylglycerol--glycerol-3-phosphate 3-phosphatidyltransferase, mitochondrial

## References
PMID 16305752, PMID 16276094, PMID 19393038